One subsystem of SGB_006 (petemeng/metagenomics-best-practices), a genome-scale metabolic model of an organism or community that the file does not name: 6 reactions and 6 genes.

reaction | equation | compartment | EC | gene rule | PMID
acetyl-CoA:L-serine O-acetyltransferase | Acetyl-CoA + L-Serine => CoA + O-Acetyl-L-serine | cytosol | 2.3.1.30 | SGB_006__k141_44024_3 | -
O3-acetyl-L-serine:hydrogen-sulfide 2-amino-2-carboxyethyltransferase | O-Acetyl-L-serine + H2S => Acetate + L-Cysteine | cytosol | 2.5.1.47 | SGB_006__k141_19411_4 or SGB_006__k141_21056_3 | -
O3-Acetyl-L-serine acetate-lyase (adding hydrogen sulfide) | H2S2O3 + O-Acetyl-L-serine <=> H+ + Acetate + S-sulfocysteine | cytosol | 2.5.1.47 | SGB_006__k141_19411_4 or SGB_006__k141_21056_3 | -
cysteine synthase (Selenide) | O-Acetyl-L-serine + Selenide <=> H+ + Acetate + L-Selenocysteine | cytosol | 2.5.1.47 | SGB_006__k141_19411_4 or SGB_006__k141_21056_3 | -
O3-Acetyl-L-serine acetate-lyase (adding hydrogen sulfide) | O-Acetyl-L-serine + Selenide => H+ + Acetate + Selenocysteine | cytosol | 2.5.1.47 | SGB_006__k141_19411_4 or SGB_006__k141_21056_3 | -
O3-acetyl-L-serine:thiosulfate 2-amino-2-carboxyethyltransferase (reducing, L-cysteine-forming) | H2S2O3 + O-Acetyl-L-serine + trdrd => H+ + Acetate + L-Cysteine + Sulfite + trdox | cytosol | 2.5.1.47 | SGB_006__k141_19411_4 or SGB_006__k141_21056_3 or SGB_006__k141_43602_2 or SGB_006__k141_55943_1 or SGB_006__k141_57235_3 | -

Genes: SGB_006__k141_44024_3, SGB_006__k141_19411_4, SGB_006__k141_21056_3, SGB_006__k141_43602_2, SGB_006__k141_55943_1, SGB_006__k141_57235_3

Subsystem: L-cysteine biosynthesis I